EMBL GEMs Sphingomonas wittichii YR128: genome-scale metabolic model of Sphingomonas wittichii YR128
Built automatically with CarveMe from the RefSeq genome (Machado et al. 2018, PMID 30192979).

The model has 1627 reactions, 1177 metabolites and 775 genes. Metabolites by compartment: cytosol 835, periplasm 183, extracellular space 159.
The model file names no subsystems; reactions are grouped by the subsystem or pathway that their identifiers have in BiGG, VMH, KEGG or MetaCyc, so a group may be only a fragment of its pathway.

Subsystems (reactions, genes):
- Exchange and demand reactions: 160, 0
- Glycerophospholipid metabolism: 130, 18
- Cofactor and Prosthetic Group Biosynthesis: 129, 102
- Cell Envelope Biosynthesis: 118, 51
- Transport, Inner Membrane: 102, 47
- Nucleotide Salvage Pathway: 92, 61
- Transport, Outer Membrane Porin: 74, 2
- Alternate Carbon Metabolism: 65, 65
- Transport: 59, 41
- Membrane Lipid Metabolism: 54, 34
- Inorganic Ion Transport and Metabolism: 35, 32
- Transport, extracellular: 34, 10
- Transport, Outer Membrane: 29, 10
- Arginine and proline metabolism: 29, 29
- Murein Recycling: 26, 17
- Glycolysis / Gluconeogenesis: 22, 27
- Oxidative Phosphorylation: 21, 24
- Valine, leucine, and isoleucine metabolism: 20, 19
- Purine and Pyrimidine Biosynthesis: 20, 19
- Reactions with no subsystem: 20, 12
- Tyrosine, Tryptophan, and Phenylalanine Metabolism: 20, 23
- Lysine metabolism: 16, 8
- Methionine Metabolism: 14, 11
- PHAs Metabolism: 14, 1
- Cysteine Metabolism: 13, 25
- Threonine and Lysine Metabolism: 13, 18
- Pentose phosphate pathway: 13, 10
- Aromatic Compound degradation: 12, 9
- Histidine metabolism: 12, 14
- Murein Biosynthesis: 12, 8
- Folate Metabolism: 11, 10
- Aromatic Compounds Degradation, B Ketoadipate pathway: 10, 5
- Pyruvate metabolism: 10, 9
- Citric Acid Cycle: 10, 11
- Amino acids and related molecules: 9, 6
- Glycine and Serine Metabolism: 8, 11
- Nitrogen metabolism: 7, 9
- Anaplerotic Reactions: 7, 9
- Tyrosine metabolism: 6, 5
- Butanoate metabolism: 6, 6
- Lipids: 6, 4
- Vitamins and Cofactor Biosynthesis: 6, 4
- Alanine and Aspartate Metabolism: 6, 8
- Carbohydrates and related molecules: 6, 4
- Central Metabolism: 6, 6
- Fatty acid activation: 5, 6
- Fatty Acid Metabolism: 5, 0
- Glutamate metabolism: 5, 9
- Sulfur metabolism: 4, 4
- Methylglyoxal Metabolism: 4, 5
- 4 hydroxyphenylacetate catabolism: 4, 4
- Valine, leucine and isoleucine degradation: 4, 4
- Glycine, serine, alanine, and threonine metabolism: 4, 4
- Lipopolysaccharide Biosynthesis / Recycling: 4, 0
- Aromatic Acid Breakdown: 3, 2
- Fatty Acid Degradation: 3, 6
- Riboflavin metabolism: 3, 3
- Nucleotides and nucleic acids: 3, 5
- TCA cycle: 3, 3
- Other Amino Acid Metabolism: 3, 4
- Polyprenyl Metabolism: 3, 2
- Fructose and mannose metabolism: 3, 1
- Phosphate and sulfur: 3, 1
- Galactose metabolism: 3, 0
- Glyoxylate Metabolism: 3, 2
- Propanoate metabolism: 2, 1
- Nucleotide Metabolism: 2, 2
- Amino Acid Metabolism: 2, 3
- Glycerolipid metabolism: 2, 4
- Glycine, serine and threonine metabolism: 2, 5
- Alternate Carbon and Nitrogen source, Amines and Polyamines Metabolism: 2, 3
- Starch and sucrose metabolism: 2, 3
- Aromatic Compounds Degradation, Toluene Pathway: 2, 1
- Pyrimidine metabolism: 2, 2
- Glucan Metabolism: 2, 2
- Glyoxylate and dicarboxylate metabolism: 2, 6
- Glutathione metabolism: 2, 3
- Energy Metabolism: 2, 3
- Biomass and maintenance functions: 2, 2
- Respiration: 2, 2
- Benzoate degradation: 1, 3
- Urea cycle and metabolism of amino groups: 1, 1
- Aminosugars metabolism: 1, 0
- Pyruvate Met: 1, 1
- Nucleotides: 1, 1
- Coenzymes and prosthetic groups: 1, 1
- IMP Biosynthesis: 1, 2
- Redox Metabolism: 1, 2
- Membrane bioenergetics: 1, 0
- One carbon pool by folate: 1, 1
- Membrane Metabolism: 1, 0
- Calvin cycle/Pentose phosphate pathway: 1, 1
- Terpenoid backbone biosynthesis: 1, 0
- Laminarine Metabolism: 1, 2
- 1 2 Propanediol Catabolism: 1, 1
- Inositol Metabolism: 1, 1
- NAD Metabolism: 1, 1
- Other: 1, 0
- Nitrite metabolism: 1, 1
- Vitamin B6 metabolism: 1, 1
- Pyridoxine Metabolism: 1, 1
- Raffinose Metabolism: 1, 1
- Alternate Carbon source: 1, 1
- Secondary transporters: 1, 1
- Cofactor Metabolism: 1, 1
- Glycogen and sucrose metabolism: 1, 1
- Alanine, aspartate and glutamate metabolism: 1, 0
- Oxidoreduction of electron transfer metabolites: 1, 1
- SUC transport: 1, 0
- Lipopolysaccharide biosynthesis: 1, 1
- Cofactor and Prosthetic Group Metabolism: 1, 3
- Tryptophan metabolism: 1, 3
- UREA CYCLE: 1, 7

Biomass reaction Biomass reaction: 0.000215957 10-Formyltetrahydrofolate + 0.497466 L-Alanine + 0.000215957 S-Adenosyl-L-methionine + 0.286451 L-Arginine + 0.233442 L-Asparagine + 0.233442 L-Aspartate + 52.4155 ATP + 0.00504062 Calcium + 0.00504062 Chloride + 0.000557809 Coenzyme A + 9.68419e-05 Co2+ + 0.129292 CTP + 0.000686609 Cu2+ + 0.0886878 L-Cysteine + 0.0253397 DATP + 0.0261638 DCTP + 0.0261638 DGTP + 0.0253397 DTTP + 0.000215957 Flavin adenine dinucleotide oxidized + 0.00650293 Fe2+ + 0.00756142 Fe3+ + 0.254849 L-Glutamine + 0.254849 L-Glutamate + 0.59329 Glycine + 0.208303 GTP + 47.0666 H2O + 0.0917461 L-Histidine + 0.281354 L-Isoleucine + 0.189029 Potassium + 0.436303 L-Leucine + 0.332324 L-Lysine + 0.148832 L-Methionine + 0.00840103 Magnesium + 0.000215957 5,10-Methylenetetrahydrofolate + 0.000669178 Mn2+ + 9.68419e-05 Menaquinol 8 + 0.00177318 Nicotinamide adenine dinucleotide + 0.000432883 Nicotinamide adenine dinucleotide phosphate + 0.179414 L-Phenylalanine + 0.214074 L-Proline + 0.000215957 Pyridoxal 5'-phosphate + 0.000215957 Riboflavin + 0.208977 L-Serine + 0.004201 Sulfate + 0.000215957 5,6,7,8-Tetrahydrofolate + 0.000215957 Thiamine diphosphate + 0.245675 L-Threonine + 0.0550478 L-Tryptophan + 0.133541 L-Tyrosine + 0.0968419 Undecaprenyl-diphospho-N-acetylmuramoyl-(N-acetylglucosamine)-L-ala-D-glu-meso-2,6-diaminopimeloyl-D-ala-D-ala + 0.139553 UTP + 0.409798 L-Valine + 0.000330231 Zinc => 52.2462 ADP + 52.2462 H+ + 52.242 Phosphate + 0.749462 Diphosphate